Chlorocyclohexane and chlorobenzene degradation in Staphylococcus aureus subsp. aureus JH1
Subsystem of 359787.11 (emmamglass/PATHGENN), a genome-scale metabolic model of Staphylococcus aureus subsp. aureus JH1. It holds 3 reactions and 6 genes.
The model file names no subsystems; reactions are grouped by the subsystem or pathway that their identifiers have in BiGG, VMH, KEGG or MetaCyc, so a group may be only a fragment of its pathway.
The model names genes by KEGG entries, such as sau:SA1037. These are probably homologs, not this organism's own genes.

reaction | equation | compartment | EC | gene rule | PMID
rxn03706 | 4-Chlorocatechol + O2 -> 5-Chloro-2-hydroxymuconic semialdehyde + H+ | cytosol | 1.13.11.2 | sau:SA1037 or sau:SA2310 | -
Chloroacetic acid halidohydrolase | Chloroacetic acid + H2O <-> Glycolate + H+ + Cl- | cytosol | 3.8.1.2, 3.8.1.3 | mpz:Marpi_2116 or lfu:HR49_09695 or pya:PYCH_18700 | -
26DICHDIOX-RXN | 2,6-Dichlorohydroquinone + H2O + O2 <-> 2-Chloromaleylacetate + 2 H+ + Cl- | cytosol | 1.13.11.- | rdi:CMV14_03800 | -

Genes: sau:SA1037, sau:SA2310, mpz:Marpi_2116, lfu:HR49_09695, pya:PYCH_18700, rdi:CMV14_03800